Bacterial secretion system - Cellulomonas sp. PSBB021
KEGG pathway cez03070
Organism: Cellulomonas sp. PSBB021 (Prokaryotes > Bacteria > Actinomycetota > Cellulomonas)
Derived from the reference map by orthology, which does not show that the pathway is active here.
Class: Environmental Information Processing > Membrane transport

Genes
* CBP52_05250: protein translocase subunit SecD [K03072]
* CBP52_05245: protein translocase subunit SecF [K03074]
* CBP52_09670: preprotein translocase subunit SecE [K03073]
* CBP52_04950: preprotein translocase subunit SecG [K03075]
* CBP52_09440: preprotein translocase subunit SecY [K03076]
* CBP52_05255: preprotein translocase subunit YajC [K03210]
* CBP52_13825: membrane protein insertase YidC [K03217]
* CBP52_07795: preprotein translocase subunit SecA [K03070; EC 7.4.2.8]
* CBP52_02715: signal recognition particle-docking protein FtsY [K03110]
* CBP52_02735: signal recognition particle protein [K03106; EC 3.6.5.4]
* CBP52_04550: hypothetical protein [K03116]
* CBP52_00910: twin-arginine translocase TatA/TatE family subunit [K03116]
* CBP52_00415: Sec-independent protein translocase TatB [K03117]
* CBP52_04555: twin-arginine translocase subunit TatC [K03118]
* CBP52_07350: type VI secretion protein [K03205; EC 7.4.2.8]
